# Valine, leucine and isoleucine biosynthesis - Pseudomonas sp. ATCC 13867
KEGG pathway pdr00290
Organism: Pseudomonas sp. ATCC 13867 (Prokaryotes > Bacteria > other Gammaproteobacteria > Pseudomonas)
Genes are placed on KEGG's reference pathway by orthology. The organism may not use every step.
Class: Metabolism > Amino acid metabolism

Valine/isoleucine biosynthesis, pyruvate => valine / 2-oxobutanoate => isoleucine (module M00019, complete in this genome)
(1) Pyruvate => (S)-2-Acetolactate. (S)-2-Acetolactate + CO2 <=> 2 Pyruvate (R00226, EC 2.2.1.6). Catalysed by acetolactate synthase I/II/III large subunit: H681_19065, H681_20870, H681_08120, H681_11040; acetolactate synthase I/III small subunit: ilvH (H681_20865).
(2) (S)-2-Acetolactate <=> 3-Hydroxy-3-methyl-2-oxobutanoic acid (R05071, EC 1.1.1.86). Catalysed by ketol-acid reductoisomerase: H681_20860.
(3) 3-Hydroxy-3-methyl-2-oxobutanoic acid <=> (R)-2,3-Dihydroxy-3-methylbutanoate. (R)-2,3-Dihydroxy-3-methylbutanoate + NADP+ <=> 3-Hydroxy-3-methyl-2-oxobutanoic acid + NADPH + H+ (R04440, EC 1.1.1.86). Catalysed by ketol-acid reductoisomerase: H681_20860.
- Alternative to steps 2-3: (S)-2-Acetolactate => (R)-2,3-Dihydroxy-3-methylbutanoate. (R)-2,3-Dihydroxy-3-methylbutanoate + NADP+ <=> (S)-2-Acetolactate + NADPH + H+ (R04439, EC 1.1.1.86). Catalysed by ketol-acid reductoisomerase: H681_20860.
(4) (R)-2,3-Dihydroxy-3-methylbutanoate => 3-Methyl-2-oxobutanoic acid. (R)-2,3-Dihydroxy-3-methylbutanoate <=> 3-Methyl-2-oxobutanoic acid + H2O (R04441, EC 4.2.1.9). Catalysed by dihydroxy-acid dehydratase: H681_23360.
(5) 3-Methyl-2-oxobutanoic acid => L-Valine. L-Valine + 2-Oxoglutarate <=> 3-Methyl-2-oxobutanoic acid + L-Glutamate (R01214, EC 2.6.1.42). Catalysed by branched-chain amino acid aminotransferase: H681_03445.
(6) New starting compound: 2-Oxobutanoate => (S)-2-Aceto-2-hydroxybutanoate. Pyruvate + 2-Oxobutanoate <=> (S)-2-Aceto-2-hydroxybutanoate + CO2 (R08648, EC 2.2.1.6). Catalysed by acetolactate synthase I/II/III large subunit: H681_19065, H681_20870, H681_08120, H681_11040; acetolactate synthase I/III small subunit: ilvH.
(7) (S)-2-Aceto-2-hydroxybutanoate <=> (R)-3-Hydroxy-3-methyl-2-oxopentanoate (R05069, EC 1.1.1.86). Catalysed by ketol-acid reductoisomerase: H681_20860.
(8) (R)-3-Hydroxy-3-methyl-2-oxopentanoate <=> (R)-2,3-Dihydroxy-3-methylpentanoate. (R)-2,3-Dihydroxy-3-methylpentanoate + NADP+ <=> (R)-3-Hydroxy-3-methyl-2-oxopentanoate + NADPH + H+ (R05068, EC 1.1.1.86). Catalysed by ketol-acid reductoisomerase: H681_20860.
(9) (R)-2,3-Dihydroxy-3-methylpentanoate => (S)-3-Methyl-2-oxopentanoic acid. (R)-2,3-Dihydroxy-3-methylpentanoate <=> (S)-3-Methyl-2-oxopentanoic acid + H2O (R05070, EC 4.2.1.9). Catalysed by dihydroxy-acid dehydratase: H681_23360.
(10) (S)-3-Methyl-2-oxopentanoic acid => L-Isoleucine. L-Isoleucine + 2-Oxoglutarate <=> (S)-3-Methyl-2-oxopentanoic acid + L-Glutamate (R02199, EC 2.6.1.42). Catalysed by branched-chain amino acid aminotransferase: H681_03445.

Leucine biosynthesis, 2-oxoisovalerate => 2-oxoisocaproate (module M00432, complete in this genome)
(1) 3-Methyl-2-oxobutanoic acid + Acetyl-CoA => alpha-Isopropylmalate. alpha-Isopropylmalate + CoA <=> Acetyl-CoA + 3-Methyl-2-oxobutanoic acid + H2O (R01213, EC 2.3.3.13). Catalysed by 2-isopropylmalate synthase: H681_18825.
(2) alpha-Isopropylmalate <=> (2R,3S)-3-Isopropylmalate. alpha-Isopropylmalate <=> 2-Isopropylmaleate + H2O (R03968, EC 4.2.1.33). Catalysed by 3-isopropylmalate/(R)-2-methylmalate dehydratase large subunit: H681_16720; 3-isopropylmalate/(R)-2-methylmalate dehydratase small subunit: leuD (H681_16715). Then: (2R,3S)-3-Isopropylmalate <=> 2-Isopropylmaleate + H2O (R04001, EC 4.2.1.33). Catalysed by 3-isopropylmalate/(R)-2-methylmalate dehydratase large subunit: H681_16720; 3-isopropylmalate/(R)-2-methylmalate dehydratase small subunit: leuD.
(3) (2R,3S)-3-Isopropylmalate => 4-Methyl-2-oxopentanoate. (2R,3S)-3-Isopropylmalate + NAD+ <=> (2S)-2-Isopropyl-3-oxosuccinate + NADH + H+ (R04426, EC 1.1.1.85). Catalysed by 3-isopropylmalate dehydrogenase: H681_16705. Then: 4-Methyl-2-oxopentanoate + CO2 <=> (2S)-2-Isopropyl-3-oxosuccinate (R01652). Non-enzymatic.

Isoleucine biosynthesis, pyruvate => 2-oxobutanoate (module M00535, partly present)
(1) Pyruvate => (R)-2-Methylmalate. Reaction R07399. No gene is listed for this step.
(2) (R)-2-Methylmalate => 2-Methylmaleate. (R)-2-Methylmalate <=> 2-Methylmaleate + H2O (R03896, EC 4.2.1.35). Catalysed by 3-isopropylmalate/(R)-2-methylmalate dehydratase large subunit: H681_16720; 3-isopropylmalate/(R)-2-methylmalate dehydratase small subunit: leuD.
(3) 2-Methylmaleate => D-erythro-3-Methylmalate. 2-Methylmaleate + H2O <=> D-erythro-3-Methylmalate (R03898, EC 4.2.1.35). Catalysed by 3-isopropylmalate/(R)-2-methylmalate dehydratase large subunit: H681_16720; 3-isopropylmalate/(R)-2-methylmalate dehydratase small subunit: leuD.
(4) D-erythro-3-Methylmalate => 2-Oxobutanoate. 2-Oxobutanoate + CO2 + NADH + H+ <=> D-erythro-3-Methylmalate + NAD+ (R00994, EC 1.1.1.85). Catalysed by 3-isopropylmalate dehydrogenase: H681_16705.

Further reactions
- L-Threonine => 2-Oxobutanoate. L-Threonine <=> 2-Oxobutanoate + Ammonia (R00996, EC 4.3.1.19). Catalysed by threonine dehydratase: H681_23575, H681_00245.
- 3-Methyl-2-oxobutanoic acid <=> L-Valine. L-Valine + Pyruvate <=> 3-Methyl-2-oxobutanoic acid + L-Alanine (R01215, EC 2.6.1.66). Catalysed by alanine-synthesizing transaminase: H681_15615.
- 3-Methyl-2-oxobutanoic acid => L-Valine. L-Valine + H2O + NAD+ <=> 3-Methyl-2-oxobutanoic acid + Ammonia + NADH + H+ (R01434, EC 1.4.1.9). Catalysed by leucine dehydrogenase: H681_19860.
- (S)-3-Methyl-2-oxopentanoic acid => L-Isoleucine. L-Isoleucine + NAD+ + H2O <=> (S)-3-Methyl-2-oxopentanoic acid + Ammonia + NADH + H+ (R02196, EC 1.4.1.9). Catalysed by leucine dehydrogenase: H681_19860.
- L-Leucine <=> 4-Methyl-2-oxopentanoate. L-Leucine + H2O + NAD+ <=> 4-Methyl-2-oxopentanoate + Ammonia + NADH + H+ (R01088, EC 1.4.1.9). Catalysed by leucine dehydrogenase: H681_19860.
- L-Leucine <=> 4-Methyl-2-oxopentanoate. L-Leucine + 2-Oxoglutarate <=> 4-Methyl-2-oxopentanoate + L-Glutamate (R01090, EC 2.6.1.42). Catalysed by branched-chain amino acid aminotransferase: H681_03445.

Compounds on the reference map, across all species
Pyruvate; Acetyl-CoA; 2-Oxobutanoate; L-Leucine; 3-Methyl-2-oxobutanoic acid; L-Valine; L-Threonine; 4-Methyl-2-oxopentanoate; L-Isoleucine; (S)-3-Methyl-2-oxopentanoic acid; 2-Methylmaleate; alpha-Isopropylmalate; (R)-2-Methylmalate; 2-Isopropylmaleate; 3-Hydroxy-3-methyl-2-oxobutanoic acid; (2S)-2-Isopropyl-3-oxosuccinate; (R)-2,3-Dihydroxy-3-methylbutanoate; (2R,3S)-3-Isopropylmalate; (S)-2-Aceto-2-hydroxybutanoate; (R)-2,3-Dihydroxy-3-methylpentanoate; (S)-2-Acetolactate; D-erythro-3-Methylmalate; (R)-3-Hydroxy-3-methyl-2-oxopentanoate

Modules complete in this genome
- Valine/isoleucine biosynthesis, pyruvate => valine / 2-oxobutanoate => isoleucine (M00019)
- Isoleucine biosynthesis, threonine => 2-oxobutanoate => isoleucine (M00570)
- Leucine biosynthesis, 2-oxoisovalerate => 2-oxoisocaproate (M00432)

Related pathways
- Glycine, serine and threonine metabolism; Valine, leucine and isoleucine degradation; Pyruvate metabolism
